Alcanivorax-pacificus (paromita98/RECONSTRUCTION-OF-GENOME-SCALE-METABOLIC-MODEL): iso-bile acids biosynthesis I
Organism: Isoalcanivorax pacificus
8 reactions.

1. 3alpha-Hydroxy-5beta-cholanate:NAD+ oxidoreductase (rxn02890_c0), EC 1.1.1.52
   NAD + Lithocholate ⇌ H+ + NADH + 3-Oxo-5beta-cholanate  (cytosol)
   KEGG R04139; MetaNetX MNXR108682

2. 3beta-hydroxycholanate 3-dehydrogenase (NAD+) forming isoLCA (rxn41954_c0), EC 1.1.1.391
   NAD + Isolithocholate ⇌ H+ + NADH + 3-Oxo-5beta-cholanate  (cytosol)

3. 3,7,12-trioxo-5beta-cholanate dehydrogenase (rxn21854_c0), EC 1.1.1.52
   NAD + Cholate ⇌ H+ + NADH + (5beta,7alpha,12alpha)-7,12-dihydroxy-3-oxocholan-24-oate  (cytosol)

4. 3beta-hydroxysteroid dehydrogenase (rxn21855_c0), EC 1.1.1.391
   H+ + NADH + (5beta,7alpha,12alpha)-7,12-dihydroxy-3-oxocholan-24-oate ⇌ NAD + (3beta,5beta,7alpha,12alpha)-3,7,12-trihydroxycholan-24-oate  (cytosol)

5. 3beta-hydroxycholanate 3-dehydrogenase (NAD+) forming isoDCA (rxn42927_c0)
   NAD + 3beta,12alpha-dihydroxy-5beta-cholan-24-oate ⇌ H+ + NADH + (5beta,12alpha)-12-hydroxy-3-oxocholan-24-oate  (cytosol)

6. 3alpha-hydroxycholanate dehydrogenase (NAD+) utilizing DCA (rxn45097_c0), EC 1.1.1.52
   NAD + Deoxycholate ⇌ H+ + NADH + (5beta,12alpha)-12-hydroxy-3-oxocholan-24-oate  (cytosol)

7. 3-alpha hydroxysteroid dehydrogenase, NAD+ dependent (rxn90075_c0), EC 1.1.1.52
   NAD [cytosol] + Cholate [extracellular space] ⇌ H+ [cytosol] + NADH [cytosol] + (5beta,7alpha,12alpha)-7,12-dihydroxy-3-oxocholan-24-oate [extracellular space]

8. 3-beta hydroxysteroid dehydrogenase, NAD+ dependent (rxn90076_c0), EC 1.1.1.391
   H+ [cytosol] + NADH [cytosol] + (5beta,7alpha,12alpha)-7,12-dihydroxy-3-oxocholan-24-oate [extracellular space] ⇌ NAD [cytosol] + (3beta,5beta,7alpha,12alpha)-3,7,12-trihydroxycholan-24-oate [extracellular space]